# Nucleotide metabolism - Maricurvus nonylphenolicus
KEGG pathway mny01232
Organism: Maricurvus nonylphenolicus (Prokaryotes > Bacteria > other Gammaproteobacteria > Maricurvus)
Genes are placed on KEGG's reference pathway by orthology. The organism may not use every step.
Only part of this genome's gene assignments is listed here.
Class: Pathway map

Guanine ribonucleotide biosynthesis, IMP => GDP,GTP (module M00050, complete in this genome)
1) IMP => Xanthosine 5'-phosphate. IMP + NAD+ + H2O <=> Xanthosine 5'-phosphate + NADH + H+ (R01130, EC 1.1.1.205). Catalysed by IMP dehydrogenase: guaB (R50073_20620).
2) Xanthosine 5'-phosphate => GMP. ATP + Xanthosine 5'-phosphate + Ammonia <=> AMP + Diphosphate + GMP (R01230, EC 6.3.5.2). Catalysed by GMP synthase (glutamine-hydrolysing): guaA (R50073_20630). Alternatively: ATP + Xanthosine 5'-phosphate + L-Glutamine + H2O <=> AMP + Diphosphate + GMP + L-Glutamate (R01231, EC 6.3.5.2). Catalysed by GMP synthase (glutamine-hydrolysing): guaA.
3) GMP <=> GDP. ATP + GMP <=> ADP + GDP (R00332, EC 2.7.4.8). Catalysed by guanylate kinase: gmk (R50073_48150).
4) GDP <=> GTP. ATP + GDP <=> ADP + GTP (R00330, EC 2.7.4.6). Catalysed by nucleoside-diphosphate kinase: ndk (R50073_20440).

Adenine ribonucleotide biosynthesis, IMP => ADP,ATP (module M00049, complete in this genome)
1) IMP => N6-(1,2-Dicarboxyethyl)-AMP. Reaction R01135.
2) N6-(1,2-Dicarboxyethyl)-AMP => AMP. N6-(1,2-Dicarboxyethyl)-AMP <=> Fumarate + AMP (R01083, EC 4.3.2.2). Catalysed by adenylosuccinate lyase: purB (R50073_24060).
3) AMP <=> ADP. ATP + AMP <=> 2 ADP (R00127, EC 2.7.4.3). Catalysed by adenylate kinase: adk (R50073_29560).
4) ADP <=> ATP. ATP + NDP <=> ADP + Nucleoside triphosphate (R00331, EC 2.7.4.6). Catalysed by nucleoside-diphosphate kinase: ndk.

Deoxyribonucleotide biosynthesis, ADP/GDP/CDP/UDP => dATP/dGTP/dCTP/dUTP (module M00053, partly present)
1) ADP => dADP. Reaction R02017.
2) dADP <=> dATP. ATP + dADP <=> ADP + dATP (R01137, EC 2.7.4.6). Catalysed by nucleoside-diphosphate kinase: ndk.
3) New starting compound: GDP => dGDP. Reaction R02019.
4) dGDP <=> dGTP. ATP + dGDP <=> ADP + dGTP (R01857, EC 2.7.4.6). Catalysed by nucleoside-diphosphate kinase: ndk.
5) New starting compound: CDP => dCDP. Reaction R02024.
6) dCDP <=> dCTP. ATP + dCDP <=> ADP + dCTP (R02326, EC 2.7.4.6). Catalysed by nucleoside-diphosphate kinase: ndk.
7) New starting compound: UDP <=> dUDP. Reaction R02018.
8) dUDP <=> dUTP. ATP + dUDP <=> ADP + dUTP (R02331, EC 2.7.4.6). Catalysed by nucleoside-diphosphate kinase: ndk.

Pyrimidine ribonucleotide biosynthesis, UMP => UDP/UTP,CDP/CTP (module M00052, partly present)
1) UMP <=> UDP. ATP + UMP <=> ADP + UDP (R00158, EC 2.7.4.22). Catalysed by uridylate kinase: pyrH (R50073_14640).
2) UDP <=> UTP. ATP + UDP <=> ADP + UTP (R00156, EC 2.7.4.6). Catalysed by nucleoside-diphosphate kinase: ndk.
3) UTP => CTP. Reaction R00571 or R00573.
4) CTP <=> CDP. ATP + CDP <=> ADP + CTP (R00570, EC 2.7.4.6). Catalysed by nucleoside-diphosphate kinase: ndk.

Guanine ribonucleotide degradation, GMP => Urate (module M00959, partly present)
1) GMP => Guanosine. GMP + H2O <=> Guanosine + Orthophosphate (R01227, EC 3.1.3.-). Catalysed by GMP/IMP 5'-nucleotidase: yrfG (R50073_00840).
2) Guanosine <=> Guanine. Guanosine + Orthophosphate <=> Guanine + alpha-D-Ribose 1-phosphate (R02147, EC 2.4.2.1). Catalysed by purine-nucleoside/S-methyl-5'-thioadenosine phosphorylase / adenosine deaminase: pgeF (R50073_05320).
3) Guanine => Xanthine. Reaction R01676.
4) Xanthine => Urate. Xanthine + NAD+ + H2O <=> Urate + NADH + H+ (R02103, EC 1.17.1.4). Catalysed by xanthine dehydrogenase molybdenum-binding subunit: R50073_18910.

Further reactions
dTMP => dTDP. ATP + dTMP <=> ADP + dTDP (R02094, EC 2.7.4.9). Catalysed by dTMP kinase: tmk (R50073_25020).
dTDP <=> dTTP. ATP + dTDP <=> ADP + dTTP (R02093, EC 2.7.4.6). Catalysed by nucleoside-diphosphate kinase: ndk.
IMP => Inosine. IMP + H2O <=> Inosine + Orthophosphate (R01126, EC 3.1.3.-). Catalysed by GMP/IMP 5'-nucleotidase: yrfG.
Adenosine => Inosine. Adenosine + H2O <=> Inosine + Ammonia (R01560, EC 3.5.4.4). Catalysed by purine-nucleoside/S-methyl-5'-thioadenosine phosphorylase / adenosine deaminase: pgeF.
Inosine <=> Hypoxanthine. Inosine + Orthophosphate <=> Hypoxanthine + alpha-D-Ribose 1-phosphate (R01863, EC 2.4.2.1). Catalysed by purine-nucleoside/S-methyl-5'-thioadenosine phosphorylase / adenosine deaminase: pgeF.
Hypoxanthine => Xanthine. Hypoxanthine + NAD+ + H2O <=> Xanthine + NADH + H+ (R01768, EC 1.17.1.4). Catalysed by xanthine dehydrogenase molybdenum-binding subunit: R50073_18910.
AMP => Adenine. AMP + H2O <=> Adenine + D-Ribose 5-phosphate (R00182, EC 3.2.2.4). Catalysed by pyrimidine/purine-5'-nucleotide nucleosidase: ppnN (R50073_30440).
dGMP <=> dGDP. ATP + dGMP <=> ADP + dGDP (R02090, EC 2.7.4.8). Catalysed by guanylate kinase: gmk.
CMP => Cytosine. CMP + H2O <=> Cytosine + D-Ribose 5-phosphate (R00510, EC 3.2.2.10). Catalysed by pyrimidine/purine-5'-nucleotide nucleosidase: ppnN.
UMP => Uracil. UMP + H2O <=> Uracil + D-Ribose 5-phosphate (R12955, EC 3.2.2.10). Catalysed by pyrimidine/purine-5'-nucleotide nucleosidase: ppnN.
CMP <=> CDP. ATP + CMP <=> ADP + CDP (R00512, EC 2.7.4.25). Catalysed by CMP/dCMP kinase: cmk (R50073_27000).
dUMP => dUDP. ATP + dUMP <=> ADP + dUDP (R02098, EC 2.7.4.9). Catalysed by dTMP kinase: tmk.
dCMP <=> dCDP. ATP + dCMP <=> ADP + dCDP (R01665, EC 2.7.4.25). Catalysed by CMP/dCMP kinase: cmk.
dTMP => Thymine. dTMP + H2O <=> Thymine + 2-Deoxy-D-ribose 1-phosphate (R12956, EC 3.2.2.10). Catalysed by pyrimidine/purine-5'-nucleotide nucleosidase: ppnN.
dTTP => dTMP. dTTP + H2O <=> dTMP + Diphosphate (R11323, EC 3.6.1.9). Catalysed by nucleoside triphosphate diphosphatase: mazG (R50073_29590).
Adenosine <=> Adenine. Adenosine + Orthophosphate <=> Adenine + alpha-D-Ribose 1-phosphate (R01561, EC 2.4.2.1). Catalysed by purine-nucleoside/S-methyl-5'-thioadenosine phosphorylase / adenosine deaminase: pgeF.
ATP => AMP. ATP + H2O <=> AMP + Diphosphate (R00087, EC 3.6.1.9). Catalysed by nucleoside triphosphate diphosphatase: mazG.
GTP => GMP. GTP + H2O <=> GMP + Diphosphate (R00426, EC 3.6.1.9). Catalysed by nucleoside triphosphate diphosphatase: mazG.
UTP => UMP. UTP + H2O <=> UMP + Diphosphate (R00662, EC 3.6.1.9). Catalysed by nucleoside triphosphate diphosphatase: mazG.
CTP => CMP. CTP + H2O <=> CMP + Diphosphate (R00515, EC 3.6.1.9). Catalysed by nucleoside triphosphate diphosphatase: mazG.
dIDP <=> dITP. ATP + dIDP <=> ADP + dITP (R03530, EC 2.7.4.6). Catalysed by nucleoside-diphosphate kinase: ndk.
IDP <=> ITP. ATP + IDP <=> ADP + ITP (R00722, EC 2.7.4.6). Catalysed by nucleoside-diphosphate kinase: ndk.
dAMP <=> dADP. ATP + dAMP <=> ADP + dADP (R01547, EC 2.7.4.3). Catalysed by adenylate kinase: adk.

Modules complete in this genome
Adenine ribonucleotide biosynthesis, IMP => ADP,ATP (M00049)
Guanine ribonucleotide biosynthesis, IMP => GDP,GTP (M00050)
